KBase model GCF_000014185.1: Streptomycin biosynthesis
Organism: Rubrobacter xylanophilus DSM 9941
6 reactions and 8 genes.
The model file names no subsystems; reactions are grouped by the subsystem or pathway that their identifiers have in BiGG, VMH, KEGG or MetaCyc, so a group may be only a fragment of its pathway.

reaction | equation | compartment | EC | gene rule | PMID
rxn01675_c0: dTTP:alpha-D-glucose-1-phosphate thymidylyltransferase | Glucose-1-phosphate + TTP ⇌ PPi + dTDPglucose | cytosol | 2.7.7.24 | RXYL_RS15585 | -
rxn01997_c0: dTDPglucose 4,6-hydro-lyase | dTDPglucose → H2O + dTDP-4-oxo-6-deoxy-D-glucose | cytosol | 4.2.1.46 | RXYL_RS15590 | -
rxn02000_c0: dTDP-4-dehydro-6-deoxy-D-glucose 3,5-epimerase | dTDP-4-oxo-6-deoxy-D-glucose ⇌ dTDP-4-oxo-L-rhamnose | cytosol | 5.1.3.13 | RXYL_RS15580 | -
rxn02003_c0: dTDP-6-deoxy-L-mannose:NADP+ 4-oxidoreductase | NADP + dTDP-rhamnose ⇌ NADPH + H+ + dTDP-4-oxo-L-rhamnose | cytosol | 1.1.1.133 | RXYL_RS15510 | -
rxn00883_c0: 1D-myo-Inositol 3-phosphate phosphohydrolase | H2O + Inositol 3-phosphate → Phosphate + L-Inositol | cytosol | 3.1.3.25 | RXYL_RS07875 | -
rxn00879_c0: myo-Inositol:NAD+ 2-oxidoreductase | NAD + L-Inositol ⇌ NADH + H+ + 2-Inosose | cytosol | 1.1.1.18 | RXYL_RS08775 and RXYL_RS08795 and RXYL_RS08765 | -

Genes: RXYL_RS15580, RXYL_RS15590, RXYL_RS08775, RXYL_RS08795, RXYL_RS08765, RXYL_RS15585, RXYL_RS07875, RXYL_RS15510